HepG2_ecModel_protConstrained (SysBioChalmers/EnzymeConstrained_humanModels): Reactions with no subsystem (part 5 of 14)
Organism: an organism or community that the file does not name
4389 reactions and 1933 genes.

reaction | equation | compartment | EC | gene rule | PMID
(No3) | 2.38368e-06 prot_P40939 [extracellular] + pmet_HMR_1066 [cytosol] -> 7,8-epoxy-(4Z,10Z)-hexadecadienoic acid [cytosol] + acetyl-CoA [cytosol] + AMP [cytosol] + H+ [cytosol] + H2O2 [cytosol] + NADH [cytosol] + PPi [cytosol] | several | - | - | -
(No4) | 12.8601 prot_O15254 [extracellular] + pmet_HMR_1066 [cytosol] -> 7,8-epoxy-(4Z,10Z)-hexadecadienoic acid [cytosol] + acetyl-CoA [cytosol] + AMP [cytosol] + H+ [cytosol] + H2O2 [cytosol] + NADH [cytosol] + PPi [cytosol] | several | - | - | -
(No5) | 8.41751e-07 prot_O00154 [extracellular] + pmet_HMR_1066 [cytosol] -> 7,8-epoxy-(4Z,10Z)-hexadecadienoic acid [cytosol] + acetyl-CoA [cytosol] + AMP [cytosol] + H+ [cytosol] + H2O2 [cytosol] + NADH [cytosol] + PPi [cytosol] | several | - | - | -
(No6) | 1.59642e-07 prot_O14734 [extracellular] + pmet_HMR_1066 [cytosol] -> 7,8-epoxy-(4Z,10Z)-hexadecadienoic acid [cytosol] + acetyl-CoA [cytosol] + AMP [cytosol] + H+ [cytosol] + H2O2 [cytosol] + NADH [cytosol] + PPi [cytosol] | several | - | - | -
(No7) | 8.41751e-07 prot_P49753 [extracellular] + pmet_HMR_1066 [cytosol] -> 7,8-epoxy-(4Z,10Z)-hexadecadienoic acid [cytosol] + acetyl-CoA [cytosol] + AMP [cytosol] + H+ [cytosol] + H2O2 [cytosol] + NADH [cytosol] + PPi [cytosol] | several | - | - | -
(No8) | 4.90167e-08 prot_P30084 [extracellular] + pmet_HMR_1066 [cytosol] -> 7,8-epoxy-(4Z,10Z)-hexadecadienoic acid [cytosol] + acetyl-CoA [cytosol] + AMP [cytosol] + H+ [cytosol] + H2O2 [cytosol] + NADH [cytosol] + PPi [cytosol] | several | - | - | -
(No9) | 4.62963e-05 prot_Q6PCB7 [extracellular] + pmet_HMR_1066 [cytosol] -> 7,8-epoxy-(4Z,10Z)-hexadecadienoic acid [cytosol] + acetyl-CoA [cytosol] + AMP [cytosol] + H+ [cytosol] + H2O2 [cytosol] + NADH [cytosol] + PPi [cytosol] | several | - | - | -
(No10) | 1.41723e-06 prot_P51659 [extracellular] + pmet_HMR_1066 [cytosol] -> 7,8-epoxy-(4Z,10Z)-hexadecadienoic acid [cytosol] + acetyl-CoA [cytosol] + AMP [cytosol] + H+ [cytosol] + H2O2 [cytosol] + NADH [cytosol] + PPi [cytosol] | several | - | - | -
(No11) | 1.87688e-05 prot_P55084 [extracellular] + pmet_HMR_1066 [cytosol] -> 7,8-epoxy-(4Z,10Z)-hexadecadienoic acid [cytosol] + acetyl-CoA [cytosol] + AMP [cytosol] + H+ [cytosol] + H2O2 [cytosol] + NADH [cytosol] + PPi [cytosol] | several | - | - | -
(No12) | 1.52877e-07 prot_Q16836 [extracellular] + pmet_HMR_1066 [cytosol] -> 7,8-epoxy-(4Z,10Z)-hexadecadienoic acid [cytosol] + acetyl-CoA [cytosol] + AMP [cytosol] + H+ [cytosol] + H2O2 [cytosol] + NADH [cytosol] + PPi [cytosol] | several | - | - | -
(No13) | 0.00957854 prot_O14975 [extracellular] + pmet_HMR_1066 [cytosol] -> 7,8-epoxy-(4Z,10Z)-hexadecadienoic acid [cytosol] + acetyl-CoA [cytosol] + AMP [cytosol] + H+ [cytosol] + H2O2 [cytosol] + NADH [cytosol] + PPi [cytosol] | several | - | - | -
(No14) | 4.62963e-05 prot_Q5K4L6 [extracellular] + pmet_HMR_1066 [cytosol] -> 7,8-epoxy-(4Z,10Z)-hexadecadienoic acid [cytosol] + acetyl-CoA [cytosol] + AMP [cytosol] + H+ [cytosol] + H2O2 [cytosol] + NADH [cytosol] + PPi [cytosol] | several | - | - | -
(No15) | 4.62963e-05 prot_Q4L235 [extracellular] + pmet_HMR_1066 [cytosol] -> 7,8-epoxy-(4Z,10Z)-hexadecadienoic acid [cytosol] + acetyl-CoA [cytosol] + AMP [cytosol] + H+ [cytosol] + H2O2 [cytosol] + NADH [cytosol] + PPi [cytosol] | several | - | - | -
(No16) | 12.8601 prot_Q15067 [extracellular] + pmet_HMR_1066 [cytosol] -> 7,8-epoxy-(4Z,10Z)-hexadecadienoic acid [cytosol] + acetyl-CoA [cytosol] + AMP [cytosol] + H+ [cytosol] + H2O2 [cytosol] + NADH [cytosol] + PPi [cytosol] | several | - | - | -
(No17) | 4.62963e-05 prot_Q96CM8 [extracellular] + pmet_HMR_1066 [cytosol] -> 7,8-epoxy-(4Z,10Z)-hexadecadienoic acid [cytosol] + acetyl-CoA [cytosol] + AMP [cytosol] + H+ [cytosol] + H2O2 [cytosol] + NADH [cytosol] + PPi [cytosol] | several | - | - | -
(No18) | 4.62963e-05 prot_Q6P1M0 [extracellular] + pmet_HMR_1066 [cytosol] -> 7,8-epoxy-(4Z,10Z)-hexadecadienoic acid [cytosol] + acetyl-CoA [cytosol] + AMP [cytosol] + H+ [cytosol] + H2O2 [cytosol] + NADH [cytosol] + PPi [cytosol] | several | - | - | -
(No19) | 1.87688e-05 prot_P42765 [extracellular] + pmet_HMR_1066 [cytosol] -> 7,8-epoxy-(4Z,10Z)-hexadecadienoic acid [cytosol] + acetyl-CoA [cytosol] + AMP [cytosol] + H+ [cytosol] + H2O2 [cytosol] + NADH [cytosol] + PPi [cytosol] | several | - | - | -
(No20) | 4.62963e-05 prot_Q4G176 [extracellular] + pmet_HMR_1066 [cytosol] -> 7,8-epoxy-(4Z,10Z)-hexadecadienoic acid [cytosol] + acetyl-CoA [cytosol] + AMP [cytosol] + H+ [cytosol] + H2O2 [cytosol] + NADH [cytosol] + PPi [cytosol] | several | - | - | -
(No21) | 8.41751e-07 prot_Q86TX2 [extracellular] + pmet_HMR_1066 [cytosol] -> 7,8-epoxy-(4Z,10Z)-hexadecadienoic acid [cytosol] + acetyl-CoA [cytosol] + AMP [cytosol] + H+ [cytosol] + H2O2 [cytosol] + NADH [cytosol] + PPi [cytosol] | several | - | - | -
(No22) | 4.56121e-06 prot_Q9UHK6 [extracellular] + pmet_HMR_1066 [cytosol] -> 7,8-epoxy-(4Z,10Z)-hexadecadienoic acid [cytosol] + acetyl-CoA [cytosol] + AMP [cytosol] + H+ [cytosol] + H2O2 [cytosol] + NADH [cytosol] + PPi [cytosol] | several | - | - | -
(arm) | 14,15-EET + ATP + CoA + H+ + 2 H2O + NAD+ + O2 -> pmet_HMR_1068 | cytosol | - | ACAA1 or HSD17B10 or HADHA or ACOX3 or ACOT7 or ACOT8 or ACOT2 or ECHS1 or SLC27A1 or HSD17B4 or HADHB or HADH or SLC27A2 or SLC27A3 or AASDH or ACOX1 or ACSF2 or SLC27A4 or ACAA2 or ACSF3 or ACOT1 or AMACR | -
(arm) | 12,13-epoxy-(6Z,9Z)-octadecadienoic acid + ATP + CoA + 2 H2O + NAD+ + O2 -> pmet_HMR_1069 | cytosol | - | ACAA1 or HSD17B10 or HADHA or ACOX3 or ACOT7 or ACOT8 or ACOT2 or ECHS1 or SLC27A1 or HSD17B4 or HADHB or HADH or SLC27A2 or SLC27A3 or AASDH or ACOX1 or ACSF2 or SLC27A4 or ACAA2 or ACSF3 or ACOT1 or AMACR | -
(No1) | 1.87688e-05 prot_P09110 [extracellular] + pmet_HMR_1069 [cytosol] -> 10,11-epoxy-(4Z,7Z)-hexadecadienoic acid [cytosol] + acetyl-CoA [cytosol] + AMP [cytosol] + H+ [cytosol] + H2O2 [cytosol] + NADH [cytosol] + PPi [cytosol] | several | - | - | -
(arm) | 10,11-epoxy-(4Z,7Z)-hexadecadienoic acid + ATP + CoA + H+ + 2 H2O + NAD+ + O2 -> pmet_HMR_1070 | cytosol | - | ACAA1 or HSD17B10 or HADHA or ACOX3 or ACOT7 or ACOT8 or ACOT2 or ECHS1 or SLC27A1 or HSD17B4 or HADHB or HADH or SLC27A2 or SLC27A3 or AASDH or ACOX1 or ACSF2 or SLC27A4 or ACAA2 or ACSF3 or ACOT1 or AMACR | -
(No2) | 1.52877e-07 prot_Q99714 [extracellular] + pmet_HMR_1069 [cytosol] -> 10,11-epoxy-(4Z,7Z)-hexadecadienoic acid [cytosol] + acetyl-CoA [cytosol] + AMP [cytosol] + H+ [cytosol] + H2O2 [cytosol] + NADH [cytosol] + PPi [cytosol] | several | - | - | -
(No3) | 2.38368e-06 prot_P40939 [extracellular] + pmet_HMR_1069 [cytosol] -> 10,11-epoxy-(4Z,7Z)-hexadecadienoic acid [cytosol] + acetyl-CoA [cytosol] + AMP [cytosol] + H+ [cytosol] + H2O2 [cytosol] + NADH [cytosol] + PPi [cytosol] | several | - | - | -
(No4) | 12.8601 prot_O15254 [extracellular] + pmet_HMR_1069 [cytosol] -> 10,11-epoxy-(4Z,7Z)-hexadecadienoic acid [cytosol] + acetyl-CoA [cytosol] + AMP [cytosol] + H+ [cytosol] + H2O2 [cytosol] + NADH [cytosol] + PPi [cytosol] | several | - | - | -
(No5) | 8.41751e-07 prot_O00154 [extracellular] + pmet_HMR_1069 [cytosol] -> 10,11-epoxy-(4Z,7Z)-hexadecadienoic acid [cytosol] + acetyl-CoA [cytosol] + AMP [cytosol] + H+ [cytosol] + H2O2 [cytosol] + NADH [cytosol] + PPi [cytosol] | several | - | - | -
(No6) | 1.59642e-07 prot_O14734 [extracellular] + pmet_HMR_1069 [cytosol] -> 10,11-epoxy-(4Z,7Z)-hexadecadienoic acid [cytosol] + acetyl-CoA [cytosol] + AMP [cytosol] + H+ [cytosol] + H2O2 [cytosol] + NADH [cytosol] + PPi [cytosol] | several | - | - | -
(No7) | 8.41751e-07 prot_P49753 [extracellular] + pmet_HMR_1069 [cytosol] -> 10,11-epoxy-(4Z,7Z)-hexadecadienoic acid [cytosol] + acetyl-CoA [cytosol] + AMP [cytosol] + H+ [cytosol] + H2O2 [cytosol] + NADH [cytosol] + PPi [cytosol] | several | - | - | -
(No8) | 4.90167e-08 prot_P30084 [extracellular] + pmet_HMR_1069 [cytosol] -> 10,11-epoxy-(4Z,7Z)-hexadecadienoic acid [cytosol] + acetyl-CoA [cytosol] + AMP [cytosol] + H+ [cytosol] + H2O2 [cytosol] + NADH [cytosol] + PPi [cytosol] | several | - | - | -
(No9) | 4.62963e-05 prot_Q6PCB7 [extracellular] + pmet_HMR_1069 [cytosol] -> 10,11-epoxy-(4Z,7Z)-hexadecadienoic acid [cytosol] + acetyl-CoA [cytosol] + AMP [cytosol] + H+ [cytosol] + H2O2 [cytosol] + NADH [cytosol] + PPi [cytosol] | several | - | - | -
(No10) | 1.41723e-06 prot_P51659 [extracellular] + pmet_HMR_1069 [cytosol] -> 10,11-epoxy-(4Z,7Z)-hexadecadienoic acid [cytosol] + acetyl-CoA [cytosol] + AMP [cytosol] + H+ [cytosol] + H2O2 [cytosol] + NADH [cytosol] + PPi [cytosol] | several | - | - | -
(No11) | 1.87688e-05 prot_P55084 [extracellular] + pmet_HMR_1069 [cytosol] -> 10,11-epoxy-(4Z,7Z)-hexadecadienoic acid [cytosol] + acetyl-CoA [cytosol] + AMP [cytosol] + H+ [cytosol] + H2O2 [cytosol] + NADH [cytosol] + PPi [cytosol] | several | - | - | -
(No12) | 1.52877e-07 prot_Q16836 [extracellular] + pmet_HMR_1069 [cytosol] -> 10,11-epoxy-(4Z,7Z)-hexadecadienoic acid [cytosol] + acetyl-CoA [cytosol] + AMP [cytosol] + H+ [cytosol] + H2O2 [cytosol] + NADH [cytosol] + PPi [cytosol] | several | - | - | -
(No13) | 0.00957854 prot_O14975 [extracellular] + pmet_HMR_1069 [cytosol] -> 10,11-epoxy-(4Z,7Z)-hexadecadienoic acid [cytosol] + acetyl-CoA [cytosol] + AMP [cytosol] + H+ [cytosol] + H2O2 [cytosol] + NADH [cytosol] + PPi [cytosol] | several | - | - | -
(No14) | 4.62963e-05 prot_Q5K4L6 [extracellular] + pmet_HMR_1069 [cytosol] -> 10,11-epoxy-(4Z,7Z)-hexadecadienoic acid [cytosol] + acetyl-CoA [cytosol] + AMP [cytosol] + H+ [cytosol] + H2O2 [cytosol] + NADH [cytosol] + PPi [cytosol] | several | - | - | -
(No15) | 4.62963e-05 prot_Q4L235 [extracellular] + pmet_HMR_1069 [cytosol] -> 10,11-epoxy-(4Z,7Z)-hexadecadienoic acid [cytosol] + acetyl-CoA [cytosol] + AMP [cytosol] + H+ [cytosol] + H2O2 [cytosol] + NADH [cytosol] + PPi [cytosol] | several | - | - | -
(No16) | 12.8601 prot_Q15067 [extracellular] + pmet_HMR_1069 [cytosol] -> 10,11-epoxy-(4Z,7Z)-hexadecadienoic acid [cytosol] + acetyl-CoA [cytosol] + AMP [cytosol] + H+ [cytosol] + H2O2 [cytosol] + NADH [cytosol] + PPi [cytosol] | several | - | - | -
(No17) | 4.62963e-05 prot_Q96CM8 [extracellular] + pmet_HMR_1069 [cytosol] -> 10,11-epoxy-(4Z,7Z)-hexadecadienoic acid [cytosol] + acetyl-CoA [cytosol] + AMP [cytosol] + H+ [cytosol] + H2O2 [cytosol] + NADH [cytosol] + PPi [cytosol] | several | - | - | -
(No18) | 4.62963e-05 prot_Q6P1M0 [extracellular] + pmet_HMR_1069 [cytosol] -> 10,11-epoxy-(4Z,7Z)-hexadecadienoic acid [cytosol] + acetyl-CoA [cytosol] + AMP [cytosol] + H+ [cytosol] + H2O2 [cytosol] + NADH [cytosol] + PPi [cytosol] | several | - | - | -
(No19) | 1.87688e-05 prot_P42765 [extracellular] + pmet_HMR_1069 [cytosol] -> 10,11-epoxy-(4Z,7Z)-hexadecadienoic acid [cytosol] + acetyl-CoA [cytosol] + AMP [cytosol] + H+ [cytosol] + H2O2 [cytosol] + NADH [cytosol] + PPi [cytosol] | several | - | - | -
(No20) | 4.62963e-05 prot_Q4G176 [extracellular] + pmet_HMR_1069 [cytosol] -> 10,11-epoxy-(4Z,7Z)-hexadecadienoic acid [cytosol] + acetyl-CoA [cytosol] + AMP [cytosol] + H+ [cytosol] + H2O2 [cytosol] + NADH [cytosol] + PPi [cytosol] | several | - | - | -
(No21) | 8.41751e-07 prot_Q86TX2 [extracellular] + pmet_HMR_1069 [cytosol] -> 10,11-epoxy-(4Z,7Z)-hexadecadienoic acid [cytosol] + acetyl-CoA [cytosol] + AMP [cytosol] + H+ [cytosol] + H2O2 [cytosol] + NADH [cytosol] + PPi [cytosol] | several | - | - | -
(No22) | 4.56121e-06 prot_Q9UHK6 [extracellular] + pmet_HMR_1069 [cytosol] -> 10,11-epoxy-(4Z,7Z)-hexadecadienoic acid [cytosol] + acetyl-CoA [cytosol] + AMP [cytosol] + H+ [cytosol] + H2O2 [cytosol] + NADH [cytosol] + PPi [cytosol] | several | - | - | -
(arm) | 12(S)-HETE + H+ + NADPH + O2 -> pmet_HMR_1071 | cytosol | - | CYP4F11 or CYP4F2 or CYP4F3 | -
(arm) | 12(S)-HETE + H+ + NADPH + O2 -> pmet_HMR_1072 | endoplasmic reticulum | - | CYP4F11 or CYP4F2 or CYP4F3 | -
(arm) | 12(S)-HETE + H+ + NADH -> pmet_HMR_1074 | cytosol | - | PTGR1 or HSD17B12 | -
(arm) | arachidonyl-CoA + H2O -> pmet_HMR_3015 | peroxisome | - | ACOT7 or ACOT2 or PPT1 or ACOT1 or PPT2 | -
(arm) | H2O + leukotriene A4 -> pmet_HMR_1080 | cytosol | - | LTA4H or RNPEP | -
(arm) | leukotriene C4 -> pmet_HMR_1084 | extracellular | - | GGT5 or GGT1 or GGT7 | -
(No1) | 2.41546e-07 prot_P36269 + pmet_HMR_1084 -> 5-L-gamma-glutamyl + LTD4 | extracellular | - | - | -
(No1) | H2O + LTD4 + 1.98413e-07 prot_P16444 -> glycine + leukotriene E4 | extracellular | - | DPEP1 | -
(No2) | 2.41546e-07 prot_P19440 + pmet_HMR_1084 -> 5-L-gamma-glutamyl + LTD4 | extracellular | - | - | -
(No3) | 2.41546e-07 prot_Q9UJ14 + pmet_HMR_1084 -> 5-L-gamma-glutamyl + LTD4 | extracellular | - | - | -
(arm) | CoA + N-acetyl-LTE4 -> pmet_HMR_1088 | cytosol | - | ZDHHC6 or HHAT or LPCAT2 or NAT14 or SH3GLB1 or ZDHHC8 or PNPLA3 or NAA10 or PORCN or PLA2G15 or ZDHHC2 or YKT6 or NAT9 or NAA40 or LPCAT3 or NAA50 or NAA60 or LPGAT1 or MBOAT7 or NAT10 or ZDHHC4 or ESCO1 or NAT8 or LIPT1 or LPCAT1 or ZDHHC7 or ZDHHC5 or ZDHHC12 or ZDHHC3 or ZDHHC16 or ESCO2 or LCLAT1 or NAA20 or ZDHHC24 or ZDHHC14 or ZDHHC21 or LPCAT4 or ZDHHC13 or MBOAT4 or ZDHHC20 or ZDHHC23 or ZDHHC17 or ZDHHC9 or ZDHHC11 or ZDHHC18 or NAT6 | -
(arm) | CoA + N-acetyl-LTE4 -> pmet_HMR_1091 | nucleus | - | ZDHHC6 or HHAT or LPCAT2 or NAT14 or SH3GLB1 or ZDHHC8 or PNPLA3 or NAA10 or PORCN or PLA2G15 or ZDHHC2 or YKT6 or NAT9 or NAA40 or LPCAT3 or NAA50 or NAA60 or LPGAT1 or MBOAT7 or NAT10 or ZDHHC4 or ESCO1 or NAT8 or LIPT1 or LPCAT1 or ZDHHC7 or ZDHHC5 or ZDHHC12 or ZDHHC3 or ZDHHC16 or ESCO2 or LCLAT1 or NAA20 or ZDHHC24 or ZDHHC14 or ZDHHC21 or LPCAT4 or ZDHHC13 or MBOAT4 or ZDHHC20 or ZDHHC23 or ZDHHC17 or ZDHHC9 or ZDHHC11 or ZDHHC18 or NAT6 | -
(arm) | 13,14-dihydro-15-oxo-lipoxin A4 + NADP+ -> pmet_HMR_1098 | cytosol | - | HSD3B7 or DHRS2 or RDH10 or CBR4 or CTBP1 or RDH13 or BDH2 or HSD11B1L or HSD11B2 or WWOX or AKR1C1 or ADH5 or AKR1B10 or HSD17B11 or AKR1C4 or HSD17B8 or AKR1B15 or RDH14 | -
(arm) | leukotriene B4 + NAD+ -> pmet_HMR_1100 | cytosol | - | DHRS4 or CBR1 | -
(arm) | leukotriene B4 + NAD+ -> pmet_HMR_1101 | mitochondria | - | DHRS4 or CBR1 | -
(arm) | leukotriene B4 + NADP+ -> pmet_HMR_1102 | mitochondria | - | DHRS4 or CBR1 | -
(arm) | leukotriene B4 + NAD+ -> pmet_HMR_1103 | endoplasmic reticulum | - | DHRS4 or CBR1 | -
(arm) | leukotriene B4 + NADP+ -> pmet_HMR_1105 | peroxisome | - | DHRS4 or CBR1 | -
(arm) | leukotriene B4 + NAD+ -> pmet_HMR_1106 | peroxisome | - | DHRS4 or CBR1 | -
(arm) | 12-keto-LTB4 + H+ + NADPH + O2 -> pmet_HMR_1107 | cytosol | - | CYP4F11 or CYP4F2 or CYP4F3 | -
(arm) | 12-keto-LTB4 + H+ + NADPH + O2 -> pmet_HMR_1108 | endoplasmic reticulum | - | CYP4F11 or CYP4F2 or CYP4F3 | -
(arm) | 12-oxo-20-hydroxy-LTB4 + H+ + NADPH + O2 -> pmet_HMR_1109 | cytosol | - | CYP4F11 or CYP4F2 or CYP4F3 | -
(arm) | 12-oxo-20-hydroxy-LTB4 + H+ + NADPH + O2 -> pmet_HMR_1110 | endoplasmic reticulum | - | CYP4F11 or CYP4F2 or CYP4F3 | -
(arm) | 12-oxo-20-dihydroxy-LTB4 + H+ + NADPH + O2 -> pmet_HMR_1111 | cytosol | - | CYP4F11 or CYP4F2 or CYP4F3 | -
(arm) | 12-oxo-20-dihydroxy-LTB4 + H+ + NADPH + O2 -> pmet_HMR_1112 | endoplasmic reticulum | - | CYP4F11 or CYP4F2 or CYP4F3 | -
(arm) | 12-oxo-10,11-dihydro-20-COOH-LTB4 + NADP+ -> pmet_HMR_1116 | cytosol | - | DHRS4 or CBR1 | -
(arm) | 12-oxo-10,11-dihydro-20-COOH-LTB4 + NADP+ -> pmet_HMR_1117 | endoplasmic reticulum | - | DHRS4 or CBR1 | -
(arm) | 12-keto-LTB4 + GSH -> pmet_HMR_1119 | cytosol | - | MGST1 or GSTO2 or MGST2 or GSTZ1 or GSTM1 or GSTM3 or MGST3 or GSTO1 or GSTM4 or GSTA4 or GSTT1 or GSTK1 or GSTM2 or GSTA1 or GSTA2 | -
(arm) | 12-keto-LTB4 + GSH -> pmet_HMR_1120 | mitochondria | - | MGST1 or GSTO2 or MGST2 or GSTZ1 or GSTM1 or GSTM3 or MGST3 or GSTO1 or GSTM4 or GSTA4 or GSTT1 or GSTK1 or GSTM2 or GSTA1 or GSTA2 | -
(arm) | 12-keto-LTB4 + GSH -> pmet_HMR_1121 | endoplasmic reticulum | - | MGST1 or GSTO2 or MGST2 or GSTZ1 or GSTM1 or GSTM3 or MGST3 or GSTO1 or GSTM4 or GSTA4 or GSTT1 or GSTK1 or GSTM2 or GSTA1 or GSTA2 | -
(arm) | 12-keto-LTB4 + GSH -> pmet_HMR_1122 | peroxisome | - | MGST1 or GSTO2 or MGST2 or GSTZ1 or GSTM1 or GSTM3 or MGST3 or GSTO1 or GSTM4 or GSTA4 or GSTT1 or GSTK1 or GSTM2 or GSTA1 or GSTA2 | -
(arm) | 10,11-dihydro-12R-hydroxy-LTC4 + NADP+ -> pmet_HMR_1123 | cytosol | - | DHRS4 or CBR1 | -
(arm) | 10,11-dihydro-12R-hydroxy-LTC4 + NADP+ -> pmet_HMR_1124 | mitochondria | - | DHRS4 or CBR1 | -
(arm) | 10,11-dihydro-12R-hydroxy-LTC4 + NADP+ -> pmet_HMR_1125 | peroxisome | - | DHRS4 or CBR1 | -
(arm) | H+ + leukotriene B4 + NADPH + O2 -> pmet_HMR_1126 | cytosol | - | CYP4F11 or CYP4F2 or CYP4F3 | -
(arm) | H+ + leukotriene B4 + NADPH + O2 -> pmet_HMR_1127 | mitochondria | - | CYP4F11 or CYP4F2 or CYP4F3 | -
(arm) | H+ + leukotriene B4 + NADPH + O2 -> pmet_HMR_1128 | endoplasmic reticulum | - | CYP4F11 or CYP4F2 or CYP4F3 | -
(arm) | 20-OH-LTB4 + NAD+ -> pmet_HMR_1129 | cytosol | - | ADHFE1 or ADH6 or ADH5 or ADH4 | -
(arm) | 20-OH-LTB4 + NAD+ -> pmet_HMR_1130 | mitochondria | - | ADHFE1 or ADH6 or ADH5 or ADH4 | -
(arm) | 20-OH-LTB4 + NAD+ -> pmet_HMR_1131 | endoplasmic reticulum | - | ADHFE1 or ADH6 or ADH5 or ADH4 | -
(arm) | 20-COOH-LTB4 + H+ + NADH -> pmet_HMR_1132 | cytosol | - | ALDH3A2 or ALDH2 or ALDH1B1 or ALDH9A1 or ALDH7A1 | -
(arm) | 20-COOH-LTB4 + H+ + NADH -> pmet_HMR_1133 | mitochondria | - | ALDH3A2 or ALDH2 or ALDH1B1 or ALDH9A1 or ALDH7A1 | -
(arm) | 20-COOH-LTB4 + H+ + NADH -> pmet_HMR_1134 | endoplasmic reticulum | - | ALDH3A2 or ALDH2 or ALDH1B1 or ALDH9A1 or ALDH7A1 | -
(arm) | 20-OH-LTB4 + H+ + NADPH + O2 -> pmet_HMR_1137 | cytosol | - | CYP4F11 or CYP4F2 or CYP4F3 | -
(arm) | 20-OH-LTB4 + H+ + NADPH + O2 -> pmet_HMR_1138 | endoplasmic reticulum | - | CYP4F11 or CYP4F2 or CYP4F3 | -
(arm) | 20-dihydroxy-LTB4 + H+ + NADPH + O2 -> pmet_HMR_1139 | cytosol | - | CYP4F11 or CYP4F2 or CYP4F3 | -
(arm) | 20-dihydroxy-LTB4 + H+ + NADPH + O2 -> pmet_HMR_1140 | endoplasmic reticulum | - | CYP4F11 or CYP4F2 or CYP4F3 | -
(arm) | 5-oxo-6-trans-LTB4 + H+ + NADPH -> pmet_HMR_1146 | cytosol | - | DHRS4 or CBR1 | -
(arm) | 5-oxo-6-trans-LTB4 + H+ + NADPH -> pmet_HMR_1147 | mitochondria | - | DHRS4 or CBR1 | -
(arm) | 5-oxo-6-trans-LTB4 + H+ + NADPH -> pmet_HMR_1148 | peroxisome | - | DHRS4 or CBR1 | -
(arm) | 5-oxo-6-trans-LTB4 + H+ + NADPH -> pmet_HMR_1149 | cytosol | - | CYP2D6 or CYP3A5 or CYP19A1 or CYP1A1 or CYP3A7 or CYP2S1 or CYP4F11 or CYP4F12 | -
(arm) | 5-oxo-6-trans-LTB4 + H+ + NADPH -> pmet_HMR_1150 | mitochondria | - | CYP2D6 or CYP3A5 or CYP19A1 or CYP1A1 or CYP3A7 or CYP2S1 or CYP4F11 or CYP4F12 | -
(arm) | 5-oxo-6-trans-LTB4 + H+ + NADPH -> pmet_HMR_1151 | endoplasmic reticulum | - | CYP2D6 or CYP3A5 or CYP19A1 or CYP1A1 or CYP3A7 or CYP2S1 or CYP4F11 or CYP4F12 | -
(arm) | 5-oxo-6-trans-LTB4 + H+ + NADPH -> pmet_HMR_1152 | peroxisome | - | CYP2D6 or CYP3A5 or CYP19A1 or CYP1A1 or CYP3A7 or CYP2S1 or CYP4F11 or CYP4F12 | -
(arm) | 6,7-dihydro-5-oxo-LTB4 + H+ + NADPH -> pmet_HMR_1153 | cytosol | - | CYP2D6 or CYP3A5 or CYP19A1 or CYP1A1 or CYP3A7 or CYP2S1 or CYP4F11 or CYP4F12 | -
(arm) | 6,7-dihydro-5-oxo-LTB4 + H+ + NADPH -> pmet_HMR_1154 | mitochondria | - | CYP2D6 or CYP3A5 or CYP19A1 or CYP1A1 or CYP3A7 or CYP2S1 or CYP4F11 or CYP4F12 | -
(arm) | 6,7-dihydro-5-oxo-LTB4 + H+ + NADPH -> pmet_HMR_1155 | endoplasmic reticulum | - | CYP2D6 or CYP3A5 or CYP19A1 or CYP1A1 or CYP3A7 or CYP2S1 or CYP4F11 or CYP4F12 | -
(arm) | 6,7-dihydro-5-oxo-LTB4 + H+ + NADPH -> pmet_HMR_1156 | peroxisome | - | CYP2D6 or CYP3A5 or CYP19A1 or CYP1A1 or CYP3A7 or CYP2S1 or CYP4F11 or CYP4F12 | -
(arm) | 5-oxo-12(R)-hydroxy-eicosa-(8E,10E,14Z)-trienoyl-CoA + AMP + PPi -> pmet_HMR_1157 | cytosol | - | ACSL4 or ACSL3 or SLC27A2 or ACSL1 or ACSL6 or ACSL5 | -
(arm) | 5-oxo-12(R)-hydroxy-eicosa-(8E,10E,14Z)-trienoyl-CoA + AMP + PPi -> pmet_HMR_1158 | mitochondria | - | ACSL4 or ACSL3 or SLC27A2 or ACSL1 or ACSL6 or ACSL5 | -
(arm) | 5-oxo-12(R)-hydroxy-eicosa-(8E,10E,14Z)-trienoyl-CoA + AMP + PPi -> pmet_HMR_1159 | endoplasmic reticulum | - | ACSL4 or ACSL3 or SLC27A2 or ACSL1 or ACSL6 or ACSL5 | -
(arm) | 5-oxo-12(R)-hydroxy-eicosa-(8E,10E,14Z)-trienoyl-CoA + AMP + PPi -> pmet_HMR_1160 | peroxisome | - | ACSL4 or ACSL3 or SLC27A2 or ACSL1 or ACSL6 or ACSL5 | -
(arm) | 5-oxo-12(R)-hydroxy-eicosa-(8E,10E,14Z)-trienoyl-CoA + O2 -> pmet_HMR_1161 | mitochondria | - | ACOX3 or ACOX1 | -
(arm) | 5-oxo-12(R)-hydroxy-eicosa-(8E,10E,14Z)-trienoyl-CoA + O2 -> pmet_HMR_1162 | peroxisome | - | ACOX3 or ACOX1 | -
(arm) | 5-oxo-12(R)-hydroxy-eicosa-(2E,8E,10E,14Z)-tetraenoyl-CoA + H2O -> pmet_HMR_1163 | mitochondria | - | HADHA or ECHS1 | -
(arm) | 3(S),12(R)-dihydroxy-5-oxo-eicosa-(8E,10E,14Z)-trienoyl-CoA + NAD+ -> pmet_HMR_1165 | mitochondria | - | HSD17B10 or HADHA or HADH | -
(arm) | 3(S),12(R)-dihydroxy-5-oxo-eicosa-(8E,10E,14Z)-trienoyl-CoA + NAD+ -> pmet_HMR_1166 | peroxisome | - | EHHADH or HSD17B4 | -
(arm) | 3,5-dioxo-12(R)-hydroxy-eicosa-(8E,10E,14Z)-trienoyl-CoA + CoA -> pmet_HMR_1167 | mitochondria | - | HADHA or HADHB or ACAA2 | -
(arm) | 3,5-dioxo-12(R)-hydroxy-eicosa-(8E,10E,14Z)-trienoyl-CoA + CoA -> pmet_HMR_1168 | peroxisome | - | ACAA1 or MYO5B | -
(arm) | 3-oxo-10(R)-hydroxy-octadeca-(6E,8E,12Z)-trienoyl-CoA + H2O -> pmet_HMR_1170 | mitochondria | - | ACOT7 or ACOT2 or ACOT1 | -
(arm) | 3-oxo-10(R)-hydroxy-octadeca-(6E,8E,12Z)-trienoyl-CoA + H2O -> pmet_HMR_1171 | peroxisome | - | ACOT7 or ACOT2 or ACOT1 | -
(arm) | 5-oxo-(6E)-12-epi-LTB4 + H+ + NADPH -> pmet_HMR_1190 | cytosol | - | DHRS4 or CBR1 | -
(arm) | 5-oxo-(6E)-12-epi-LTB4 + H+ + NADPH -> pmet_HMR_1191 | mitochondria | - | DHRS4 or CBR1 | -
(arm) | 5-oxo-(6E)-12-epi-LTB4 + H+ + NADPH -> pmet_HMR_1192 | peroxisome | - | DHRS4 or CBR1 | -
(arm) | 5-oxo-(6E)-12-epi-LTB4 + H+ + NADPH -> pmet_HMR_1193 | cytosol | - | CYP2D6 or CYP3A5 or CYP19A1 or CYP1A1 or CYP3A7 or CYP2S1 or CYP4F11 or CYP4F12 | -
(arm) | 5-oxo-(6E)-12-epi-LTB4 + H+ + NADPH -> pmet_HMR_1194 | mitochondria | - | CYP2D6 or CYP3A5 or CYP19A1 or CYP1A1 or CYP3A7 or CYP2S1 or CYP4F11 or CYP4F12 | -
(arm) | 5-oxo-(6E)-12-epi-LTB4 + H+ + NADPH -> pmet_HMR_1195 | endoplasmic reticulum | - | CYP2D6 or CYP3A5 or CYP19A1 or CYP1A1 or CYP3A7 or CYP2S1 or CYP4F11 or CYP4F12 | -
(arm) | 5-oxo-(6E)-12-epi-LTB4 + H+ + NADPH -> pmet_HMR_1196 | peroxisome | - | CYP2D6 or CYP3A5 or CYP19A1 or CYP1A1 or CYP3A7 or CYP2S1 or CYP4F11 or CYP4F12 | -
(arm) | 5-oxo-12(S)-hydroxy-eicosa-(8E,10E,14Z)-trienoyl-CoA + AMP + PPi -> pmet_HMR_1200 | cytosol | - | ACSL4 or ACSL3 or SLC27A2 or ACSL1 or ACSL6 or ACSL5 | -
(arm) | 5-oxo-12(S)-hydroxy-eicosa-(8E,10E,14Z)-trienoyl-CoA + AMP + PPi -> pmet_HMR_1201 | mitochondria | - | ACSL4 or ACSL3 or SLC27A2 or ACSL1 or ACSL6 or ACSL5 | -
(arm) | 5-oxo-12(S)-hydroxy-eicosa-(8E,10E,14Z)-trienoyl-CoA + AMP + PPi -> pmet_HMR_1202 | endoplasmic reticulum | - | ACSL4 or ACSL3 or SLC27A2 or ACSL1 or ACSL6 or ACSL5 | -
(arm) | 5-oxo-12(S)-hydroxy-eicosa-(8E,10E,14Z)-trienoyl-CoA + AMP + PPi -> pmet_HMR_1203 | peroxisome | - | ACSL4 or ACSL3 or SLC27A2 or ACSL1 or ACSL6 or ACSL5 | -
(arm) | 5-oxo-12(S)-hydroxy-eicosa-(8E,10E,14Z)-trienoyl-CoA + O2 -> pmet_HMR_1204 | mitochondria | - | ACOX3 or ACOX1 | -
(arm) | 5-oxo-12(S)-hydroxy-eicosa-(8E,10E,14Z)-trienoyl-CoA + O2 -> pmet_HMR_1205 | peroxisome | - | ACOX3 or ACOX1 | -
(arm) | 5-oxo-12(S)-hydroxy-eicosa-(2E,8E,10E,14Z)-tetraenoyl-CoA + H2O -> pmet_HMR_1206 | mitochondria | - | HADHA or ECHS1 | -
(arm) | 3(S),12(S)-dihydroxy-5-oxo-eicosa-(8E,10E,14Z)-trienoyl-CoA + NAD+ -> pmet_HMR_1208 | mitochondria | - | HSD17B10 or HADHA or HADH | -
(arm) | 3(S),12(S)-dihydroxy-5-oxo-eicosa-(8E,10E,14Z)-trienoyl-CoA + NAD+ -> pmet_HMR_1209 | peroxisome | - | EHHADH or HSD17B4 | -
(arm) | 3,5-dioxo-12(S)-hydroxy-eicosa-(8E,10E,14Z)-trienoyl-CoA + CoA -> pmet_HMR_1210 | mitochondria | - | HADHA or HADHB or ACAA2 | -
(arm) | 3,5-dioxo-12(S)-hydroxy-eicosa-(8E,10E,14Z)-trienoyl-CoA + CoA -> pmet_HMR_1211 | peroxisome | - | ACAA1 or MYO5B | -
(arm) | 3-oxo-10(S)-hydroxy-octadeca-(6E,8E,12Z)-trienoyl-CoA + H2O -> pmet_HMR_1212 | mitochondria | - | ACOT7 or ACOT2 or ACOT1 | -
(arm) | 3-oxo-10(S)-hydroxy-octadeca-(6E,8E,12Z)-trienoyl-CoA + H2O -> pmet_HMR_1213 | peroxisome | - | ACOT7 or ACOT2 or ACOT1 | -
(arm) | 12-keto-LTB4 + H+ + NADH -> pmet_HMR_1228 | cytosol | - | PTGR1 or HSD17B12 | -
(arm) | 12-keto-LTB4 + H+ + NADH -> pmet_HMR_1229 | mitochondria | - | PTGR1 or HSD17B12 | -
(arm) | 12-keto-LTB4 + H+ + NADH -> pmet_HMR_1230 | peroxisome | - | PTGR1 or HSD17B12 | -
(arm) | 10,11-dihydro-12-oxo-LTB4 + H+ + NADPH -> pmet_HMR_1231 | cytosol | - | DHRS4 or CBR1 | -
(arm) | 10,11-dihydro-12-oxo-LTB4 + H+ + NADPH -> pmet_HMR_1232 | mitochondria | - | DHRS4 or CBR1 | -
(arm) | 10,11-dihydro-12-oxo-LTB4 + H+ + NADPH -> pmet_HMR_1233 | peroxisome | - | DHRS4 or CBR1 | -
(arm) | 10,11-dihydro-LTB4 + H+ + NADPH + O2 -> pmet_HMR_1234 | cytosol | - | CYP4F11 or CYP4F2 or CYP4F3 | -
(arm) | 10,11-dihydro-LTB4 + H+ + NADPH + O2 -> pmet_HMR_1235 | endoplasmic reticulum | - | CYP4F11 or CYP4F2 or CYP4F3 | -
(arm) | 20-OH-10,11-dihydro-LTB4 + H+ + NADPH + O2 -> pmet_HMR_1236 | cytosol | - | CYP4F11 or CYP4F2 or CYP4F3 | -
(arm) | 20-OH-10,11-dihydro-LTB4 + H+ + NADPH + O2 -> pmet_HMR_1237 | endoplasmic reticulum | - | CYP4F11 or CYP4F2 or CYP4F3 | -
(arm) | 10,11-dihydro-20-dihydroxy-LTB4 + H+ + NADPH + O2 -> pmet_HMR_1238 | cytosol | - | CYP4F11 or CYP4F2 or CYP4F3 | -
(arm) | 10,11-dihydro-20-dihydroxy-LTB4 + H+ + NADPH + O2 -> pmet_HMR_1239 | endoplasmic reticulum | - | CYP4F11 or CYP4F2 or CYP4F3 | -
(arm) | 20-COOH-10,11-dihydro-LTB4 + NADP+ -> pmet_HMR_1244 | cytosol | - | DHRS4 or CBR1 | -
(arm) | 20-COOH-10,11-dihydro-LTB4 + NADP+ -> pmet_HMR_1245 | mitochondria | - | DHRS4 or CBR1 | -
(arm) | 20-COOH-10,11-dihydro-LTB4 + NADP+ -> pmet_HMR_1246 | peroxisome | - | DHRS4 or CBR1 | -
(arm) | 20-COOH-LTB4 + ATP + CoA -> pmet_HMR_1248 | cytosol | - | ACSL4 or ACSL3 or SLC27A2 or ACSL1 or ACSL6 or ACSL5 | -
(arm) | 20-COOH-LTB4 + ATP + CoA -> pmet_HMR_1249 | mitochondria | - | ACSL4 or ACSL3 or SLC27A2 or ACSL1 or ACSL6 or ACSL5 | -
(arm) | 20-COOH-LTB4 + ATP + CoA -> pmet_HMR_1250 | endoplasmic reticulum | - | ACSL4 or ACSL3 or SLC27A2 or ACSL1 or ACSL6 or ACSL5 | -
(arm) | 20-COOH-LTB4 + ATP + CoA -> pmet_HMR_1251 | peroxisome | - | ACSL4 or ACSL3 or SLC27A2 or ACSL1 or ACSL6 or ACSL5 | -
(arm) | 20-CoA-20-oxo-LTB4 + O2 -> pmet_HMR_1253 | mitochondria | - | ACOX3 or ACOX1 | -
(arm) | 20-CoA-20-oxo-LTB4 + O2 -> pmet_HMR_1254 | peroxisome | - | ACOX3 or ACOX1 | -
(arm) | (18E)-20-oxo-20-CoA-LTB4 + H2O -> pmet_HMR_1255 | mitochondria | - | HADHA or ECHS1 | -
(arm) | 20-CoA-20-oxo-18r-hydroxy-LTB4 + NAD+ -> pmet_HMR_1257 | mitochondria | - | HSD17B10 or HADHA or HADH | -
(arm) | 20-CoA-20-oxo-18r-hydroxy-LTB4 + NAD+ -> pmet_HMR_1258 | peroxisome | - | EHHADH or HSD17B4 | -
(arm) | 18,20-dioxo-20-CoA-LTB4 + CoA -> pmet_HMR_1259 | mitochondria | - | HADHA or HADHB or ACAA2 | -
(arm) | 18,20-dioxo-20-CoA-LTB4 + CoA -> pmet_HMR_1260 | peroxisome | - | ACAA1 or MYO5B | -
(arm) | 18-CoA-18-oxo-dinor-LTB4 + H2O -> pmet_HMR_1261 | mitochondria | - | ACOT7 or ACOT2 or ACOT1 | -
(arm) | 18-CoA-18-oxo-dinor-LTB4 + H2O -> pmet_HMR_1262 | peroxisome | - | ACOT7 or ACOT2 or ACOT1 | -
(arm) | 10,11-dihydro-LTB4-CoA + AMP + PPi -> pmet_HMR_1263 | cytosol | - | ACSL4 or ACSL3 or SLC27A2 or ACSL1 or ACSL6 or ACSL5 | -
(arm) | 10,11-dihydro-LTB4-CoA + AMP + PPi -> pmet_HMR_1264 | mitochondria | - | ACSL4 or ACSL3 or SLC27A2 or ACSL1 or ACSL6 or ACSL5 | -
(arm) | 10,11-dihydro-LTB4-CoA + AMP + PPi -> pmet_HMR_1265 | endoplasmic reticulum | - | ACSL4 or ACSL3 or SLC27A2 or ACSL1 or ACSL6 or ACSL5 | -
(arm) | 10,11-dihydro-LTB4-CoA + AMP + PPi -> pmet_HMR_1266 | peroxisome | - | ACSL4 or ACSL3 or SLC27A2 or ACSL1 or ACSL6 or ACSL5 | -
(arm) | 10,11-dihydro-LTB4-CoA + O2 -> pmet_HMR_1270 | mitochondria | - | ACOX3 or ACOX1 | -
(arm) | 10,11-dihydro-LTB4-CoA + O2 -> pmet_HMR_1271 | peroxisome | - | ACOX3 or ACOX1 | -
(arm) | 5(S),12(R)-dihydroxy-eicosa-2,8-trans-6,14-cis-tetraenoyl-CoA + H2O -> pmet_HMR_1272 | mitochondria | - | HADHA or ECHS1 | -
(arm) | 3(S),5(S),12(R)-trihydroxy-eicosa-8-trans-6,14-cis-trienoyl-CoA + NAD+ -> pmet_HMR_1274 | mitochondria | - | HSD17B10 or HADHA or HADH | -
(arm) | 3(S),5(S),12(R)-trihydroxy-eicosa-8-trans-6,14-cis-trienoyl-CoA + NAD+ -> pmet_HMR_1275 | peroxisome | - | EHHADH or HSD17B4 | -
(arm) | 3-oxo-5(S),12(R)-dihydroxy-eicosa-8-trans-6,14-cis-trienoyl-CoA + CoA -> pmet_HMR_1276 | mitochondria | - | HADHA or HADHB or ACAA2 | -
(arm) | 3-oxo-5(S),12(R)-dihydroxy-eicosa-8-trans-6,14-cis-trienoyl-CoA + CoA -> pmet_HMR_1277 | peroxisome | - | ACAA1 or MYO5B | -
(arm) | 3(S),10(R)-OH-octadeca-6-trans-4,12-cis-trienoyl-CoA + H2O -> pmet_HMR_1278 | mitochondria | - | ACOT7 or ACOT2 or ACOT1 | -
(arm) | 3(S),10(R)-OH-octadeca-6-trans-4,12-cis-trienoyl-CoA + H2O -> pmet_HMR_1279 | peroxisome | - | ACOT7 or ACOT2 or ACOT1 | -
(arm) | 10,11-dihydro-12-epi-LTB4 + NADP+ -> pmet_HMR_1280 | cytosol | - | DHRS4 or CBR1 | -
(arm) | 10,11-dihydro-12-epi-LTB4 + NADP+ -> pmet_HMR_1281 | mitochondria | - | DHRS4 or CBR1 | -
(arm) | 10,11-dihydro-12-epi-LTB4 + NADP+ -> pmet_HMR_1282 | peroxisome | - | DHRS4 or CBR1 | -
(arm) | 20-hydroxy-LTE4 + NAD+ -> pmet_HMR_1288 | peroxisome | - | ADHFE1 or ADH6 or ADH5 or ADH4 | -
(arm) | 20-oxo-LTE4 + H2O + NAD+ -> pmet_HMR_1289 | peroxisome | - | ALDH3A2 or ALDH2 or ALDH1B1 or ALDH9A1 or ALDH7A1 | -
(arm) | 20-COOH-LTE4-CoA + AMP + PPi -> pmet_HMR_1290 | peroxisome | - | ACSL4 or ACSL3 or SLC27A2 or ACSL1 or ACSL6 or ACSL5 | -
(arm) | 20-COOH-LTE4-CoA + O2 -> pmet_HMR_1291 | peroxisome | - | ACOX3 or ACOX1 | -
(arm) | 18(R)-hydroxy-20-oxo-20-CoA-LTE4 + NAD+ -> pmet_HMR_1293 | peroxisome | - | EHHADH or HSD17B4 | -
(arm) | 20-COOH-18-oxo-LTE4-CoA + CoA -> pmet_HMR_1294 | peroxisome | - | ACAA1 or MYO5B | -
(arm) | 18-COOH-LTE4 + CoA -> pmet_HMR_1295 | peroxisome | - | ACOT7 or ACOT2 or ACOT1 | -
(arm) | O2 + omega-COOH-dinor-LTE4-CoA -> pmet_HMR_1296 | peroxisome | - | ACOX3 or ACOX1 | -
(arm) | 18-COOH-(15E)-dinor-LTE4-CoA + NADP+ -> pmet_HMR_1297 | peroxisome | - | DECR1 or DECR2 | -
(arm) | 16e-18-oxo-18-CoA-dinor-LTE4 -> pmet_HMR_1298 | peroxisome | - | EHHADH or ECI1 or ECI2 | -
(arm) | 16(S)-hydroxy-18-oxo-18-CoA-LTE4 + NAD+ -> pmet_HMR_1300 | peroxisome | - | EHHADH or HSD17B4 | -
(arm) | 16e-18-oxo-18-CoA-dinor-LTE4 + CoA -> pmet_HMR_1301 | peroxisome | - | ACAA1 or MYO5B | -
(arm) | 5 H+ + O2 + omega-COOH-tetranor-LTE3-CoA -> pmet_HMR_1303 | peroxisome | - | ACOX3 or ACOX1 | -
(arm) | (13E)-tetranor-16-oxo-16-CoA-LTE4 + H2O -> pmet_HMR_1304 | peroxisome | - | ACOT7 or ACOT2 or ACOT1 | -
(arm) | H2O + leukotriene C4 -> pmet_HMR_4796 | cytosol | - | GGT5 or GGT1 or GGTLC2 or GGT7 or GGT2 | -
(arm) | H2O + leukotriene C4 -> pmet_HMR_8548 | endoplasmic reticulum | - | GGT5 or GGT1 or GGT7 | -
(arm) | prostaglandin E2 -> pmet_HMR_8560 | endoplasmic reticulum | - | PTGES3 or PTGES2 | -
(arm) | H2O + propanoyl-CoA -> pmet_HMR_0154 | cytosol | - | ACOT7 or ACOT2 or ACOT9 or ACOT1 | -
(arm) | H2O + lauroyl-CoA -> pmet_HMR_0189 | cytosol | - | ACOT7 or ACOT2 or ACOT1 | -
(arm) | H2O + tridecanoyl-CoA -> pmet_HMR_0193 | cytosol | - | ACOT7 or ACOT2 or ACOT1 | -
(arm) | H2O + myristoyl-CoA -> pmet_HMR_0197 | cytosol | - | ACOT7 or ACOT2 or ACOT1 | -
(arm) | (9E)-tetradecenoyl-CoA + H2O -> pmet_HMR_0201 | cytosol | - | ACOT7 or ACOT2 or ACOT1 | -
(arm) | (7Z)-tetradecenoyl-CoA + H2O -> pmet_HMR_0206 | cytosol | - | ACOT7 or ACOT2 or ACOT1 | -
(arm) | 5-tetradecenoyl-CoA + H2O -> pmet_HMR_0210 | cytosol | - | ACOT7 or ACOT2 or ACOT1 | -
(arm) | H2O + pentadecanoyl-CoA -> pmet_HMR_0214 | cytosol | - | ACOT7 or ACOT2 or ACOT1 | -
(arm) | H2O + palmitoyl-CoA -> pmet_HMR_0223 | cytosol | - | ACOT7 or ACOT2 or ACOT1 | -
(arm) | H2O + palmitoleoyl-CoA -> pmet_HMR_0230 | cytosol | - | ACOT7 or ACOT2 or ACOT1 | -
(arm) | 7-hexadecenoyl-CoA + H2O -> pmet_HMR_0234 | cytosol | - | ACOT7 or ACOT2 or ACOT1 | -
(arm) | H2O + heptadecanoyl-CoA -> pmet_HMR_0238 | cytosol | - | ACOT7 or ACOT2 or ACOT1 | -
(arm) | (10Z)-heptadecenoyl-CoA + H2O -> pmet_HMR_0242 | cytosol | - | ACOT7 or ACOT2 or ACOT1 | -
(arm) | 9-heptadecenoyl-CoA + H2O -> pmet_HMR_0246 | cytosol | - | ACOT7 or ACOT2 or ACOT1 | -
(arm) | H2O + stearoyl-CoA -> pmet_HMR_0250 | cytosol | - | ACOT7 or ACOT2 or ACOT1 | -
(arm) | (13Z)-octadecenoyl-CoA + H2O -> pmet_HMR_0256 | cytosol | - | ACOT7 or ACOT2 or ACOT1 | -
(arm) | cis-vaccenoyl-CoA + H2O -> pmet_HMR_0260 | cytosol | - | ACOT7 or ACOT2 or ACOT1 | -
(arm) | H2O + oleoyl-CoA -> pmet_HMR_0264 | cytosol | - | ACOT7 or ACOT2 or ACOT1 | -
(arm) | (9E)-octadecenoyl-CoA + H2O -> pmet_HMR_0268 | cytosol | - | ACOT7 or ACOT2 or ACOT1 | -
(arm) | (7Z)-octadecenoyl-CoA + H2O -> pmet_HMR_0272 | cytosol | - | ACOT7 or ACOT2 or ACOT1 | -
(arm) | (6Z,9Z)-octadecadienoyl-CoA + H2O -> pmet_HMR_0276 | cytosol | - | ACOT7 or ACOT2 or ACOT1 | -
(arm) | H2O + nonadecanoyl-CoA -> pmet_HMR_0280 | cytosol | - | ACOT7 or ACOT2 or ACOT1 | -
(arm) | eicosanoyl-CoA + H2O -> pmet_HMR_0284 | cytosol | - | ACOT7 or ACOT2 or ACOT1 | -
(arm) | (13Z)-eicosenoyl-CoA + H2O -> pmet_HMR_0290 | cytosol | - | ACOT7 or ACOT2 or ACOT1 | -
(arm) | (11Z)-eicosenoyl-CoA + H2O -> pmet_HMR_0294 | cytosol | - | ACOT7 or ACOT2 or ACOT1 | -
(arm) | 9-eicosenoyl-CoA + H2O -> pmet_HMR_0298 | cytosol | - | ACOT7 or ACOT2 or ACOT1 | -
(arm) | (8Z,11Z)-eicosadienoyl-CoA + H2O -> pmet_HMR_0302 | cytosol | - | ACOT7 or ACOT2 or ACOT1 | -
(arm) | (5Z,8Z,11Z)-eicosatrienoyl-CoA + H2O -> pmet_HMR_0306 | cytosol | - | ACOT7 or ACOT2 or ACOT1 | -
(arm) | H2O + heneicosanoyl-CoA -> pmet_HMR_0310 | cytosol | - | ACOT7 or ACOT2 or ACOT1 | -
(arm) | docosanoyl-CoA + H2O -> pmet_HMR_0314 | cytosol | - | ACOT7 or ACOT2 or ACOT1 | -
(arm) | (13Z)-docosenoyl-CoA + H2O -> pmet_HMR_0320 | cytosol | - | ACOT7 or ACOT2 or ACOT1 | -
(arm) | (11Z)-docosenoyl-CoA + H2O -> pmet_HMR_0324 | cytosol | - | ACOT7 or ACOT2 or ACOT1 | -
(arm) | H2O + tricosanoyl-CoA -> pmet_HMR_0328 | cytosol | - | ACOT7 or ACOT2 or ACOT1 | -
(arm) | H2O + tetracosanoyl-CoA -> pmet_HMR_0332 | cytosol | - | ACOT7 or ACOT2 or ACOT1 | -
(arm) | (15Z)-tetracosenoyl-CoA + H2O -> pmet_HMR_0338 | cytosol | - | ACOT7 or ACOT2 or ACOT1 | -
(arm) | H2O + hexacosanoyl-CoA -> pmet_HMR_0342 | cytosol | - | ACOT7 or ACOT2 or ACOT1 | -
(arm) | H2O + hexacosenoyl-CoA -> pmet_HMR_0346 | cytosol | - | ACOT7 or ACOT2 or ACOT1 | -
(arm) | H2O + linolenoyl-CoA -> pmet_HMR_0350 | cytosol | - | ACOT7 or ACOT2 or ACOT1 | -
(arm) | (6Z,9Z,12Z,15Z)-octadecatetraenoyl-CoA + H2O -> pmet_HMR_0354 | cytosol | - | ACOT7 or ACOT2 or ACOT1 | -
(arm) | (8Z,11Z,14Z,17Z)-eicosatetraenoyl-CoA + H2O -> pmet_HMR_0358 | cytosol | - | ACOT7 or ACOT2 or ACOT1 | -
(arm) | (5Z,8Z,11Z,14Z,17Z)-eicosapentaenoyl-CoA + H2O -> pmet_HMR_0362 | cytosol | - | ACOT7 or ACOT2 or ACOT1 | -
(arm) | (7Z,10Z,13Z,16Z,19Z)-docosapentaenoyl-CoA + H2O -> pmet_HMR_0366 | cytosol | - | ACOT7 or ACOT2 or ACOT1 | -
(arm) | (9Z,12Z,15Z,18Z,21Z)-tetracosapentaenoyl-CoA + H2O -> pmet_HMR_0370 | cytosol | - | ACOT7 or ACOT2 or ACOT1 | -
(arm) | (6Z,9Z,12Z,15Z,18Z,21Z)-tetracosahexaenoyl-CoA + H2O -> pmet_HMR_0374 | cytosol | - | ACOT7 or ACOT2 or ACOT1 | -
(arm) | (4Z,7Z,10Z,13Z,16Z,19Z)-docosahexaenoyl-CoA + H2O -> pmet_HMR_0378 | cytosol | - | ACOT7 or ACOT2 or ACOT1 | -
(arm) | (11Z,14Z,17Z)-eicosatrienoyl-CoA + H2O -> pmet_HMR_0382 | cytosol | - | ACOT7 or ACOT2 or ACOT1 | -
(arm) | 13,16,19-docosatrienoyl-CoA + H2O -> pmet_HMR_0386 | cytosol | - | ACOT7 or ACOT2 or ACOT1 | -
(arm) | 10,13,16,19-docosatetraenoyl-CoA + H2O -> pmet_HMR_0390 | cytosol | - | ACOT7 or ACOT2 or ACOT1 | -
(arm) | 12,15,18,21-tetracosatetraenoyl-CoA + H2O -> pmet_HMR_0394 | cytosol | - | ACOT7 or ACOT2 or ACOT1 | -
(arm) | H2O + linoleoyl-CoA -> pmet_HMR_0398 | cytosol | - | ACOT7 or ACOT2 or ACOT1 | -
(arm) | gamma-linolenoyl-CoA + H2O -> pmet_HMR_0402 | cytosol | - | ACOT7 or ACOT2 or ACOT1 | -
(arm) | dihomo-gamma-linolenoyl-CoA + H2O -> pmet_HMR_0406 | cytosol | - | ACOT7 or ACOT2 or ACOT1 | -
(arm) | arachidonyl-CoA + H2O -> pmet_HMR_0410 | cytosol | - | ACOT7 or ACOT2 or ACOT1 | -
(arm) | (7Z,10Z,13Z,16Z)-docosatetraenoyl-CoA + H2O -> pmet_HMR_0414 | cytosol | - | ACOT7 or ACOT2 or ACOT1 | -
(arm) | (9Z,12Z,15Z,18Z)-tetracosatetraenoyl-CoA + H2O -> pmet_HMR_0418 | cytosol | - | ACOT7 or ACOT2 or ACOT1 | -
(arm) | (6Z,9Z,12Z,15Z,18Z)-tetracosapentaenoyl-CoA + H2O -> pmet_HMR_0422 | cytosol | - | ACOT7 or ACOT2 or ACOT1 | -
(arm) | (4Z,7Z,10Z,13Z,16Z)-docosapentaenoyl-CoA + H2O -> pmet_HMR_0426 | cytosol | - | ACOT7 or ACOT2 or ACOT1 | -
(arm) | (11Z,14Z)-eicosadienoyl-CoA + H2O -> pmet_HMR_0430 | cytosol | - | ACOT7 or ACOT2 or ACOT1 | -
(arm) | (13Z,16Z)-docosadienoyl-CoA + H2O -> pmet_HMR_0434 | cytosol | - | ACOT7 or ACOT2 or ACOT1 | -
(arm) | 10,13,16-docosatrienoyl-CoA + H2O -> pmet_HMR_0438 | cytosol | - | ACOT7 or ACOT2 or ACOT1 | -
(arm) | butyryl-CoA + L-carnitine -> pmet_HMR_0159 | cytosol | - | CPT1A or CPT1B | -
(arm) | CoA + O-acetylcarnitine -> pmet_HMR_2591 | cytosol | - | CPT1A or CPT1B | -
(arm) | CoA + O-propanoylcarnitine -> pmet_HMR_2594 | cytosol | - | CPT1A or CPT1B | -
(arm) | CoA + malonyl-carnitin -> pmet_HMR_2599 | cytosol | - | CPT1A or CPT1B | -
(arm) | CoA + dodecanoylcarnitine -> pmet_HMR_2602 | cytosol | - | CPT1A or CPT1B | -
(arm) | CoA + tridecanoylcarnitine -> pmet_HMR_2605 | cytosol | - | CPT1A or CPT1B | -